# Cardiolipin Biosynthesis CL(11:0/i-12:0/i-17:0/i-21:0) (SMP0187075)

Organism: Homo sapiens
Category: Metabolite Pathway / Metabolic

## Summary
Cardiolipin (CL) is an important component of the inner mitochondrial membrane where it constitutes about 20% of the total lipid composition. It is essential for the optimal function of numerous enzymes that are involved in mitochondrial energy metabolism (Wikipedia). Cardiolipin biosynthesis occurs mainly in the mitochondria, but there also exists an alternative synthesis route for CDP-diacylglycerol that takes place in the endoplasmic reticulum. This second route may supplement this pathway. All membrane-localized enzymes are coloured dark green in the image. First, dihydroxyacetone phosphate (or glycerone phosphate) from glycolysis is used by the cytosolic enzyme glycerol-3-phosphate dehydrogenase [NAD(+)] to synthesize sn-glycerol 3-phosphate. Second, the mitochondrial outer membrane enzyme glycerol-3-phosphate acyltransferase esterifies an acyl-group to the sn-1 position of sn-glycerol 3-phosphate to form 1-acyl-sn-glycerol 3-phosphate (lysophosphatidic acid or LPA). Third, the enzyme 1-acyl-sn-glycerol-3-phosphate acyltransferase converts LPA into phosphatidic acid (PA or 1,2-diacyl-sn-glycerol 3-phosphate) by esterifying an acyl-group to the sn-2 position of the glycerol backbone. PA is then transferred to the inner mitochondrial membrane to continue cardiolipin synthesis. Fourth, magnesium-dependent phosphatidate cytidylyltransferase catalyzes the conversion of PA into CDP-diacylglycerol. Fifth, CDP-diacylglycerol--glycerol-3-phosphate 3-phosphatidyltransferase synthesizes phosphatidylglycerophosphate (PGP). Sixth, phosphatidylglycerophosphatase and protein-tyrosine phosphatase dephosphorylates PGP to form phosphatidylglycerol (PG). Last, cardiolipin synthase catalyzes the synthesis of cardiolipin by transferring a phosphatidyl group from a second CDP-diacylglycerol to PG. It requires a divalent metal cation cofactor.

## Reactions among these elements
1. Dihydroxyacetone phosphate + NADH => Glycerol 3-phosphate + NAD; catalyst: Glycerol-3-phosphate dehydrogenase [NAD(+)], cytoplasmic (GPD1)

## Proteins
Glycerol-3-phosphate dehydrogenase [NAD(+)], cytoplasmic (GPD1, P21695); 1-Acyl-sn-glycerol-3-phosphate acyltransferase epsilon (AGPAT5, Q9NUQ2); Phosphatidate cytidylyltransferase 2 (CDS2, O95674); CDP-diacylglycerol--glycerol-3-phosphate 3-phosphatidyltransferase, mitochondrial (PGS1, Q32NB8); Phosphatidylglycerophosphatase and protein-tyrosine phosphatase 1 (PTPMT1, Q8WUK0); Cardiolipin synthase (CRLS1, Q9UJA2); Glycerol-3-phosphate acyltransferase

## Genes in the diagram
GPAM

## Metabolites
CDP-DG(i-17:0/i-21:0); Coenzyme A; Cytidine monophosphate; Cytidine triphosphate; Dihydroxyacetone phosphate; Glycerol 3-phosphate; Hydrogen Ion; Isododecanoyl-CoA; NAD; NADH; PG(16:0/16:0); Phosphate; Pyrophosphate; Undecanoyl-CoA; Water

## References
PMID 16678169, PMID 21173190, PMID 22409430, PMID 16460752, PMID 24549054, PMID 7772607, PMID 14702039, PMID 17974005